Cofactors and Vitamins Pool in Arabidopsis thaliana
Subsystem of manualGapfilling (sysbiolux/ISB705MetabolicNetworkModeling), a genome-scale metabolic model of Arabidopsis thaliana. It holds 1 reaction.

Boundary reactions, unknownCompartment3, leaves the system: Riboflavin_c.